Fatty acid synthesis in an organism or community that the file does not name
Subsystem of SRR9274765.asm1 (Gibbons-Lab/2021_microbiome_course_data), a genome-scale metabolic model of an organism or community that the file does not name. It holds 4 reactions and 7 genes.
The model file names no subsystems; reactions are grouped by the subsystem or pathway that their identifiers have in BiGG, VMH, KEGG or MetaCyc, so a group may be only a fragment of its pathway.

reaction | equation | compartment | EC | gene rule | PMID
Fatty acid biosynthesis (n-C14:1) | Dodecanoyl-ACP (n-C12:0ACP) + 2 H+ + Malonyl-[acyl-carrier protein] + Nicotinamide adenine dinucleotide phosphate - reduced => Acyl carrier protein + CO2 + H2O + Nicotinamide adenine dinucleotide phosphate + Cis-tetradec-7-enoyl-[acyl-carrier protein] (n-C14:1) | cytosol | - | (k141_128_35 and k141_143_142 and k141_15_25 and k141_6_20) or (k141_128_35 and k141_143_142 and k141_15_25 and k141_77_32) | -
B-ketoacyl synthetase (octadecanoate) | Acetyl-CoA + 23 H+ + 8 Malonyl CoA + 16 Nicotinamide adenine dinucleotide phosphate - reduced => 8 CO2 + 9 Coenzyme A + 7 H2O + 16 Nicotinamide adenine dinucleotide phosphate + Octadecanoate (n-C18:0) | cytosol | 2.3.1.41 | (k141_128_35 and k141_143_142 and k141_6_20 and k141_90_33) or (k141_11_37 and k141_128_35 and k141_143_142 and k141_6_20 and k141_90_33) | -
B-ketoacyl synthetase (n-C18:1) | Acetyl-CoA + 22 H+ + 8 Malonyl CoA + 15 Nicotinamide adenine dinucleotide phosphate - reduced => 8 CO2 + 9 Coenzyme A + 7 H2O + 15 Nicotinamide adenine dinucleotide phosphate + Octadecenoate (n-C18:1) | cytosol | - | (k141_128_35 and k141_143_142 and k141_6_20 and k141_90_33) or (k141_11_37 and k141_128_35 and k141_143_142 and k141_6_20 and k141_90_33) | -
B-ketoacyl synthetase (n-C16:1) | Acetyl-CoA + 19 H+ + 7 Malonyl CoA + 13 Nicotinamide adenine dinucleotide phosphate - reduced => 7 CO2 + 8 Coenzyme A + 6 H2O + Hexadecenoate (n-C16:1) + 13 Nicotinamide adenine dinucleotide phosphate | cytosol | - | (k141_128_35 and k141_143_142 and k141_6_20 and k141_90_33) or (k141_11_37 and k141_128_35 and k141_143_142 and k141_6_20 and k141_90_33) | -